Path2Models BMID000000141216: Reactions with no subsystem (part 3 of 4)
Organism: Sulfurimonas denitrificans (strain ATCC 33889 / DSM 1251)
486 reactions and 356 genes.

- H(+) + a reduced hydrogenase 3 + CO(2) <=> an oxidized hydrogenase 3 + formate in the intracellular. MNXR22038_i, encoded by MetaCyc_GH9P_861_MONOMER.
- 2 H(+) + a reduced hydrogenase 3 <=> an oxidized hydrogenase 3 + H2 in the intracellular. MNXR62576_i, no gene assigned.
- H2O + formyl-L-methionyl peptide <=> H(+) + formate + methionyl peptide in the intracellular. Formyl-L-methionyl peptide amidohydrolase (EC 3.5.1.88), encoded by MetaCyc_GH9P_2089_MONOMER. KEGG R05635.
- H(+) + N(2)-formyl-N(1)-(5-phospho-D-ribosyl)glycinamide(2-) + ADP + phosphate <=> ATP + formate + N(1)-(5-phospho-D-ribosyl)glycinamide(1-) in the intracellular. glycinamide ribonucleotide transformylase (EC 2.1.2.-), encoded by MetaCyc_GH9P_33_MONOMER. KEGG R06974.
- H(+) + formate + an oxidized electron acceptor <=> CO(2) + AH2 in the intracellular. formate:acceptor oxidoreductase (EC 1.1.99.33), encoded by MetaCyc_GH9P_861_MONOMER or MetaCyc_GH9P_1956_MONOMER. KEGG R09481.
- H2O + hydroxylamine + an oxidized electron acceptor <=> NH4(+) + AH2 + dioxygen in the intracellular. ammonia monooxygenase (EC 1.14.99.39), no gene assigned. KEGG R09519.
- H2O + cystathionine <=> homocysteine zwitterion + NH4(+) + pyruvate in the intracellular. Cystathionine L-homocysteine-lyase (deaminating) (EC 4.4.1.8), encoded by Suden_0481. KEGG R01285.
- H(+) + NH4(+) <=> NH4(+) in the intracellular. MNXR24226_i, no gene assigned.
- H(+) + 2-iminoacetate + H2O <=> NH4(+) + glyoxylate in the intracellular. MNXR62931_i (EC 1.4.3.19), no gene assigned.
- D-threo-isocitrate(3-) <=> succinate(2-) + glyoxylate in the intracellular. MNXR3074_i (EC 4.1.3.1), no gene assigned.
- ADP + phosphate + succinyl-CoA <=> CoA + succinate(2-) + ATP in the intracellular. MNXR64187_i (EC 6.2.1.5), encoded by MetaCyc_GH9P_1092_MONOMER or MetaCyc_GH9P_1093_MONOMER.
- acetoacetate + succinyl-CoA <=> succinate(2-) + acetoacetyl-CoA in the intracellular. MNXR64155_i (EC 2.8.3.5), no gene assigned.
- acetoacetate + butanoyl-CoA <=> butyrate + acetoacetyl-CoA in the intracellular. MNXR61623_i (EC 2.8.3.9), no gene assigned.
- CoA + acetoacetyl-CoA <=> 2 acetyl-CoA(4-) in the intracellular. MNXR61851_i (EC 2.3.1.9), no gene assigned.
- CoA + a [pyruvate dehydrogenase E2 protein] N6-S-acetyldihydrolipoyl-L-lysine <=> a [pyruvate dehydrogenase E2 protein] N6-dihydrolipoyl-L-lysine + acetyl-CoA(4-) in the intracellular. MNXR24111_i (EC 2.3.1.12), no gene assigned.
- H(+) + NADH(2-) + a [pyruvate dehydrogenase E2 protein] N6-lipoyl-L-lysine <=> a [pyruvate dehydrogenase E2 protein] N6-dihydrolipoyl-L-lysine + NAD(+) in the intracellular. MNXR24110_i (EC 1.8.1.4), no gene assigned.
- CoA + 2-oxoglutarate + NAD(+) <=> NADH(2-) + CO(2) + succinyl-CoA in the intracellular. MNXR61625_i, no gene assigned.
- H(+) + CoA + N(2)-(3-carboxylatopropionyl)-L-arginine(1-) <=> L-argininium(1+) + succinyl-CoA in the intracellular. MNXR61879_i (EC 2.3.1.109), no gene assigned.
- H2O + (S)-2,3,4,5-tetrahydrodipicolinate(2-) + succinyl-CoA <=> CoA + L-2-succinylamino-6-oxoheptanedioate(3-) in the intracellular. MNXR64196_i (EC 2.3.1.117), encoded by MetaCyc_GH9P_1137_MONOMER.
- NADH(2-) + 3-ammonio-2-oxopropyl phosphate(1-) + CO(2) <=> 4-(phosphonooxy)-L-threonine + NAD(+) in the intracellular. 4-(phosphonooxy)threonine:NAD oxidoreductase (EC 1.1.1.262), encoded by MetaCyc_GH9P_936_MONOMER. KEGG R05837.
- H(+) + NADH(2-) + 3-dehydrocholate <=> isocholate + NAD(+) in the intracellular. MNXR21503_i, no gene assigned.
- NH4(+) + 2 H2O + 3 NAD(+) <=> nitrite + 3 NADH(2-) + 4 H(+) in the intracellular. RXN-13854, encoded by MetaCyc_GH9P_2043_MONOMER.
- 2 H(+) + NADH(2-) + sirohydrochlorin <=> H(+) + precorrin-2(7-) + NAD(+) in the intracellular. MNXR61936_i (EC 1.3.1.76), encoded by MetaCyc_GH9P_2032_MONOMER.
- H2O + octanal + NAD(+) <=> 2 H(+) + NADH(2-) + octanoate in the intracellular. MNXR20704_i (EC 1.2.1.3), encoded by MetaCyc_GH9P_1954_MONOMER.
- H2O + NAD(+) + a primary alcohol <=> H(+) + NADH(2-) + alkyl hydroperoxide in the intracellular. MNXR62107_i (EC 1.8.1.-), encoded by MetaCyc_GH9P_1833_MONOMER or MetaCyc_GH9P_1858_MONOMER or MetaCyc_GH9P_1914_MONOMER.
- H(+) + NADH(2-) + a trans hexadecenoyl-[acp] <=> a palmitoyl-[acp] + NAD(+) in the intracellular. MNXR23954_i (EC 1.3.1.9), no gene assigned.
- H2O + a palmitoyl-[acp] <=> H(+) + palmitate + holo-[acyl-carrier protein] in the intracellular. MNXR37887_i (EC 3.1.2.14), no gene assigned.
- a cis-delta11-C30:1-[acp] + a malonyl-[acp] <=> a cis-delta13-3-oxo-C32:1-[acp] + CO(2) + holo-[acyl-carrier protein] in the intracellular. MNXR64034_i (EC 2.3.1.41), encoded by MetaCyc_GH9P_1658_MONOMER or MetaCyc_GH9P_1826_MONOMER.
- a cis-delta13-C32:1-[acp] + a malonyl-[acp] <=> a cis-delta15-3-oxo-C34:1-[acp] + CO(2) + holo-[acyl-carrier protein] in the intracellular. MNXR64047_i (EC 2.3.1.41), encoded by MetaCyc_GH9P_1658_MONOMER or MetaCyc_GH9P_1826_MONOMER.
- a cis-docos-3-enoyl-[acp] + a malonyl-[acp] <=> a cis-delta5-3-oxo-C24:1-[acp] + CO(2) + holo-[acyl-carrier protein] in the intracellular. MNXR64038_i (EC 2.3.1.41), encoded by MetaCyc_GH9P_1658_MONOMER or MetaCyc_GH9P_1826_MONOMER.
- CO(2) + a 3-oxo-myristoyl-[acp] + holo-[acyl-carrier protein] <=> a dodecanoyl-[acp] + a malonyl-[acp] in the intracellular. MNXR37884_i (EC 2.3.1.41), no gene assigned.
- CO(2) + a 3-oxo-octanoyl-[acp] + holo-[acyl-carrier protein] <=> a malonyl-[acp] + a hexanoyl-[acp] in the intracellular. MNXR37881_i (EC 2.3.1.41), no gene assigned.
- CoA + CO(2) + a 3-oxo-behenoyl-[acp] <=> icosanoyl-CoA(4-) + a malonyl-[acp] in the intracellular. MNXR24531_i (EC 2.3.1.41), encoded by MetaCyc_GH9P_1658_MONOMER or MetaCyc_GH9P_1826_MONOMER.
- CO(2) + a 3-oxo-decanoyl-[acp] + holo-[acyl-carrier protein] <=> an octanoyl-[acp] + a malonyl-[acp] in the intracellular. MNXR37882_i (EC 2.3.1.41), no gene assigned.
- H(+) + an octanoyl-[acp] + malonyl-CoA <=> CoA + CO(2) + a 3-oxo-decanoyl-[acp] in the intracellular. MNXR63794_i (EC 2.3.1.41), encoded by MetaCyc_GH9P_1658_MONOMER or MetaCyc_GH9P_1826_MONOMER.
- 2 H(+) + 2-Methyl-4-amino-5-hydroxymethylpyrimidine diphosphate + 2-(2-carboxy-4-methylthiazol-5-yl)ethyl phosphate <=> diphosphate(3-) + CO(2) + thiamine(1+) monophosphate(2-) in the intracellular. MNXR62640_i (EC 2.5.1.3), no gene assigned.
- H(+) + a hexanoyl-[acp] + malonyl-CoA <=> CoA + CO(2) + a 3-oxo-octanoyl-[acp] in the intracellular. MNXR63793_i (EC 2.3.1.41), encoded by MetaCyc_GH9P_1658_MONOMER or MetaCyc_GH9P_1826_MONOMER.
- H(+) + a dodecanoyl-[acp] + malonyl-CoA <=> CoA + CO(2) + a 3-oxo-myristoyl-[acp] in the intracellular. MNXR63796_i (EC 2.3.1.41), encoded by MetaCyc_GH9P_1658_MONOMER or MetaCyc_GH9P_1826_MONOMER.
- CO(2) + an acetoacetyl-[acp] + holo-[acyl-carrier protein] <=> acetyl-[acyl-carrier protein] + a malonyl-[acp] in the intracellular. MNXR47463_i (EC 2.3.1.41), no gene assigned.
- CO(2) + a 3-oxo-dodecanoyl-[acp] + holo-[acyl-carrier protein] <=> a decanoyl-[acp] + a malonyl-[acp] in the intracellular. MNXR37883_i (EC 2.3.1.41), no gene assigned.
- H(+) + a decanoyl-[acp] + malonyl-CoA <=> CoA + CO(2) + a 3-oxo-dodecanoyl-[acp] in the intracellular. MNXR63795_i (EC 2.3.1.41), encoded by MetaCyc_GH9P_1658_MONOMER or MetaCyc_GH9P_1826_MONOMER.
- H(+) + a butyryl-[acp] + malonyl-CoA <=> CoA + CO(2) + a 3-oxo-hexanoyl-[acp] in the intracellular. MNXR63792_i (EC 2.3.1.41), encoded by MetaCyc_GH9P_1658_MONOMER or MetaCyc_GH9P_1826_MONOMER.
- CO(2) + a 3-oxo-hexanoyl-[acp] + holo-[acyl-carrier protein] <=> a butyryl-[acp] + a malonyl-[acp] in the intracellular. MNXR37880_i (EC 2.3.1.41), no gene assigned.
- H(+) + NADPH + a crotonyl-[acp] <=> NADP(+) + a butyryl-[acp] in the intracellular. MNXR23862_i (EC 1.3.1.39), no gene assigned.
- H(+) + NADH(2-) + a crotonyl-[acp] <=> a butyryl-[acp] + NAD(+) in the intracellular. MNXR23948_i (EC 1.3.1.9), no gene assigned.
- H(+) + NADH(2-) + a trans tetradec-2-enoyl-[acp] <=> a myristoyl-[acp] + NAD(+) in the intracellular. MNXR23953_i (EC 1.3.1.9), no gene assigned.
- H(+) + NADPH + a trans tetradec-2-enoyl-[acp] <=> NADP(+) + a myristoyl-[acp] in the intracellular. MNXR23880_i (EC 1.3.1.39), no gene assigned.
- (KDO)2-(palmitoleoyl-myristoyl)-lipid A + holo-[acyl-carrier protein] <=> a myristoyl-[acp] + (KDO)2-(palmitoleoyl)-lipid IVA in the intracellular. MNXR37202_i (EC 2.3.1.-), no gene assigned.
- holo-[acyl-carrier protein] + Kdo2-lipid A(6-) <=> (KDO)2-(lauroyl)-lipid IVA + a myristoyl-[acp] in the intracellular. MNXR37201_i (EC 2.3.1.-), no gene assigned.
- H(+) + NADPH + a trans dodec-2-enoyl-[acp] <=> NADP(+) + a dodecanoyl-[acp] in the intracellular. MNXR23876_i (EC 1.3.1.39), no gene assigned.
- H(+) + NADH(2-) + a trans dodec-2-enoyl-[acp] <=> a dodecanoyl-[acp] + NAD(+) in the intracellular. MNXR23952_i (EC 1.3.1.9), no gene assigned.
- H(+) + NADH(2-) + a trans-Δ2-decenoyl-[acp] <=> a decanoyl-[acp] + NAD(+) in the intracellular. MNXR23951_i (EC 1.3.1.9), no gene assigned.
- H(+) + NADPH + a trans-Δ2-decenoyl-[acp] <=> NADP(+) + a decanoyl-[acp] in the intracellular. MNXR23872_i (EC 1.3.1.39), no gene assigned.
- H(+) + NADPH + a trans oct-2-enoyl-[acp] <=> NADP(+) + an octanoyl-[acp] in the intracellular. MNXR23869_i (EC 1.3.1.39), no gene assigned.
- H(+) + NADH(2-) + a trans oct-2-enoyl-[acp] <=> an octanoyl-[acp] + NAD(+) in the intracellular. MNXR23950_i (EC 1.3.1.9), no gene assigned.
- H(+) + NADH(2-) + a trans hex-2-enoyl-[acp] <=> a hexanoyl-[acp] + NAD(+) in the intracellular. MNXR23949_i (EC 1.3.1.9), no gene assigned.
- H(+) + NADPH + a trans hex-2-enoyl-[acp] <=> NADP(+) + a hexanoyl-[acp] in the intracellular. MNXR23866_i (EC 1.3.1.39), no gene assigned.
- a cis-delta19-C38:1-[acp] + a malonyl-[acp] <=> a cis-delta21-3-oxo-C40:1-[acp] + CO(2) + holo-[acyl-carrier protein] in the intracellular. MNXR64018_i (EC 2.3.1.41), no gene assigned.
- a cis-delta7-C26:1-[acp] + a malonyl-[acp] <=> a cis-delta9-3-oxo-C28:1-[acp] + CO(2) + holo-[acyl-carrier protein] in the intracellular. MNXR64033_i (EC 2.3.1.41), no gene assigned.
- a 1,2-diacylglycerol-3-phosphate + holo-[acyl-carrier protein] <=> 1-acyl-sn-glycerol 3-phosphate + acyl-[acyl-carrier protein] in the intracellular. acyl-ACP:1-acyl-sn-glycerol-3-phosphate 2-O-acyltransferase (EC 2.3.1.51), no gene assigned. KEGG R09381.
- sn-glycerol 3-phosphate(2-) + acyl-[acyl-carrier protein] <=> 1-acyl-sn-glycerol 3-phosphate + holo-[acyl-carrier protein] in the intracellular. acyl-ACP:sn-glycerol-3-phosphate 1-O-acyltransferase (EC 2.3.1.15), encoded by MetaCyc_GH9P_696_MONOMER or MetaCyc_GH9P_1827_MONOMER. KEGG R09380.
- 2-Hydroxymuconate semialdehyde + CO(2) <=> H(+) + H(+) + 2-hydroxy-5-carboxymuconate-6-semialdehyde in the intracellular. MNXR62231_i, no gene assigned.
- H(+) + 2-hydroxy-5-carboxymuconate-6-semialdehyde <=> 3,4-dihydroxybenzoate + dioxygen in the intracellular. MNXR21085_i, no gene assigned.
- 2 Fe(2+) + 2 dioxygen <=> 2 Fe(3+) + 2 superoxide in the intracellular. MNXR22215_i, no gene assigned.
- H(+) + Fe(2+) + hydrogen peroxide <=> Fe(3+) + H2O + hydroxyl in the intracellular. MNXR62621_i, no gene assigned.
- H(+) + 8-oxo-dGTP <=> dGTP(3-) + hydroxyl in the intracellular. MNXR62372_i, no gene assigned.
- H(+) + 8-oxo-GTP <=> GTP + hydroxyl in the intracellular. MNXR62371_i, no gene assigned.
- 2 H(+) + 2 superoxide <=> hydrogen peroxide + dioxygen in the intracellular. superoxide:superoxide oxidoreductase (EC 1.15.1.1), encoded by MetaCyc_GH9P_1173_MONOMER. KEGG R00275.
- dioxygen + dinitrogen <=> 2 nitric oxide in the intracellular. R09996, no gene assigned. KEGG R09996.
- nitroethane + dioxygen <=> nitrite + acetaldehyde + MNXM9214_i in the intracellular. MNXR19333_i (EC 1.13.12.16), encoded by MetaCyc_GH9P_755_MONOMER.
- 2 H2O + acetaldehyde <=> hydrogen peroxide + ethanol in the intracellular. MNXR1047_i (EC 1.11.1.6), encoded by MetaCyc_GH9P_1371_MONOMER.
- nitrite + ferricytochrome <=> nitrate + ferrocytochrome in the intracellular. MNXR62049_i (EC 1.9.6.1), encoded by MetaCyc_GH9P_1563_MONOMER or MetaCyc_GH9P_1566_MONOMER or MetaCyc_GH9P_1570_MONOMER.
- 7 H(+) + nitrite + 6 a reduced cytochrome c552 <=> 6 an oxidized cytochrome c552 + NH4(+) + 2 H2O in the intracellular. MNXR24220_i (EC 1.7.2.2), encoded by MetaCyc_GH9P_2043_MONOMER.
- 4 H(+) + H2O + 4 porphobilinogen(1-) <=> 4 H(+) + 4 NH4(+) + hydroxymethylbilane in the intracellular. MNXR37222_i (EC 2.5.1.61), encoded by MetaCyc_GH9P_904_MONOMER.
- H2O + uroporphyrinogen III(8-) <=> hydroxymethylbilane in the intracellular. MNXR32575_i (EC 4.2.1.75), encoded by MetaCyc_GH9P_439_MONOMER or MetaCyc_GH9P_1276_MONOMER.
- H2O + a [protein]-L-arginine <=> NH4(+) + a [protein]-L-citrulline in the intracellular. MNXR49349_i (EC 3.5.3.15), encoded by MetaCyc_GH9P_394_MONOMER.
- 2 H(+) + carbamoyl phosphate(2-) + 2 ADP + phosphate <=> NH4(+) + 2 ATP + bicarbonate in the intracellular. R07641 (EC 6.3.4.16, 6.3.5.5), encoded by MetaCyc_GH9P_85_MONOMER or MetaCyc_GH9P_1516_MONOMER. KEGG R07641.
- oxaloacetate + phosphate <=> bicarbonate + phosphoenolpyruvate in the intracellular. MNXR6776_i (EC 4.1.1.31), no gene assigned.
- H(+) + a carboxylated-biotinylated [BCCP dimer] + ADP + phosphate <=> ATP + bicarbonate + a biotinylated [BCCP dimer] in the intracellular. MNXR20175_i (EC 6.3.4.14), encoded by MetaCyc_GH9P_647_MONOMER.
- H(+) + ADP + phosphate + malonyl-CoA <=> acetyl-CoA(4-) + ATP + bicarbonate in the intracellular. MNXR61852_i (EC 6.4.1.2), encoded by MetaCyc_GH9P_1218_MONOMER or MetaCyc_GH9P_1657_MONOMER.
- a biotinylated [BCCP dimer] + malonyl-CoA <=> a carboxylated-biotinylated [BCCP dimer] + acetyl-CoA(4-) in the intracellular. MNXR63875_i (EC 6.4.1.2), encoded by MetaCyc_GH9P_1218_MONOMER or MetaCyc_GH9P_1657_MONOMER.
- 2 a biotinylated [BCCP monomer] <=> a biotinylated [BCCP dimer] in the intracellular. MNXR22800_i, no gene assigned.
- H(+) + 2-iminoacetate + hydrogen peroxide <=> glycine + dioxygen in the intracellular. MNXR22261_i (EC 1.4.3.19), no gene assigned.
- glycine + a [glycine-cleavage complex H protein] N6-lipoyl-L-lysine <=> a [glycine-cleavage complex H protein] N6-aminomethyldihydrolipoyl-L-lysine + CO(2) in the intracellular. MNXR20389_i (EC 1.4.4.2), no gene assigned.
- 2 H(+) + L-2-amino-3-oxobutanoate <=> ammonioacetone + CO(2) in the intracellular. R03758 (EC 1.1.1.103), no gene assigned. KEGG R03758.
- H(+) + pyruvate + a [pyruvate dehydrogenase E2 protein] N6-lipoyl-L-lysine <=> CO(2) + a [pyruvate dehydrogenase E2 protein] N6-S-acetyldihydrolipoyl-L-lysine in the intracellular. MNXR24112_i (EC 1.2.4.1), no gene assigned.
- Thiamine diphosphate + a [pyruvate dehydrogenase E2 protein] N6-S-acetyldihydrolipoyl-L-lysine <=> a [pyruvate dehydrogenase E2 protein] N6-lipoyl-L-lysine + 2-Hydroxyethyl-ThPP in the intracellular. MNXR62612_i, no gene assigned.
- pyruvate + 2-Hydroxyethyl-ThPP <=> H(+) + 2-acetyllactate + Thiamine diphosphate in the intracellular. 2-Acetolactate pyruvate-lyase (carboxylating) (EC 2.2.1.6), encoded by Suden_1140 or Suden_1141. KEGG R03050, R04672.
- ATP + messenger RNA <=> diphosphate(3-) + messenger RNA in the intracellular. MNXR62071_i (EC 2.7.7.19), encoded by MetaCyc_GH9P_5_MONOMER.
- 2 diphosphate(3-) + c-di-GMP(2-) <=> 2 GTP in the intracellular. GTP:GTP guanylyltransferase (EC 2.7.7.65), encoded by MetaCyc_GH9P_20_MONOMER or MetaCyc_GH9P_83_MONOMER or MetaCyc_GH9P_111_MONOMER or MetaCyc_GH9P_224_MONOMER or MetaCyc_GH9P_226_MONOMER or MetaCyc_GH9P_396_MONOMER or MetaCyc_GH9P_549_MONOMER or MetaCyc_GH9P_638_MONOMER or MetaCyc_GH9P_673_MONOMER or MetaCyc_GH9P_749_MONOMER or MetaCyc_GH9P_769_MONOMER or MetaCyc_GH9P_772_MONOMER or MetaCyc_GH9P_877_MONOMER or MetaCyc_GH9P_950_MONOMER or MetaCyc_GH9P_1008_MONOMER or MetaCyc_GH9P_1077_MONOMER or MetaCyc_GH9P_1083_MONOMER or MetaCyc_GH9P_1198_MONOMER or MetaCyc_GH9P_1318_MONOMER or MetaCyc_GH9P_1376_MONOMER or MetaCyc_GH9P_1384_MONOMER or MetaCyc_GH9P_1406_MONOMER or MetaCyc_GH9P_1533_MONOMER or MetaCyc_GH9P_1560_MONOMER or MetaCyc_GH9P_1619_MONOMER or MetaCyc_GH9P_1693_MONOMER or MetaCyc_GH9P_1698_MONOMER or MetaCyc_GH9P_1835_MONOMER or MetaCyc_GH9P_1950_MONOMER or MetaCyc_GH9P_1996_MONOMER or MetaCyc_GH9P_2017_MONOMER or MetaCyc_GH9P_2058_MONOMER or MetaCyc_GH9P_2070_MONOMER or MetaCyc_GH9P_2090_MONOMER or MetaCyc_GH9P_2147_MONOMER. KEGG R08057.
- H(+) + MoO2-molybdopterin cofactor + GTP <=> diphosphate(3-) + Mo(VI)-molybdopterin guanine dinucleotide in the intracellular. MNXR63860_i (EC 2.7.7.77), encoded by MetaCyc_GH9P_2074_MONOMER.
- diphosphate(3-) + a carboxy-adenylated-[ThiS sulfur-carrier protein] <=> a ThiS sulfur-carrier protein + ATP in the intracellular. MNXR24017_i (EC 2.7.7.73), no gene assigned.
- 2-iminoacetate + 1-deoxy-D-xylulose 5-phosphate(2-) + a thiocarboxy-adenylated-[ThiS-Protein] <=> a ThiS sulfur-carrier protein + 2 H2O + (R,Z)- 2-(2-carboxy-4-methylthiazol-5(2H)-ylidene)ethyl phosphate in the intracellular. MNXR24802_i (EC 2.8.1.10), encoded by MetaCyc_GH9P_223_MONOMER.
- Dimethylallyl diphosphate + 3-methyl-1-(2,4,6-trihydroxyphenyl)butan-1-one <=> H(+) + 4-prenylphlorisovalerophenone + diphosphate(3-) in the intracellular. MNXR63392_i (EC 2.5.1.-), encoded by MetaCyc_GH9P_1866_MONOMER.
- diphosphate(3-) + diprenylphlorisovalerophenone <=> 4-prenylphlorisovalerophenone + Dimethylallyl diphosphate in the intracellular. MNXR63391_i (EC 2.5.1.-), encoded by MetaCyc_GH9P_1866_MONOMER.
- diphosphate(3-) + diprenylphlorisobutyrophenone <=> 4-prenylphlorisobutyrophenone + Dimethylallyl diphosphate in the intracellular. MNXR63394_i (EC 2.5.1.-), encoded by MetaCyc_GH9P_1866_MONOMER.
- a biotinylated [BCCP monomer] + diphosphate(3-) + AMP <=> a [biotin-carboxyl-carrier protein monomer] + ATP + biotin in the intracellular. MNXR20176_i (EC 6.3.4.15), encoded by MetaCyc_GH9P_1459_MONOMER.
- H(+) + biotin + 2 5'-deoxyadenosine + 2 L-methionine zwitterion + an unsulfurated sulfur acceptor <=> dethiobiotin(1-) + 2 S-adenosyl-L-methionine + S-sulfanyl-[acceptor] in the intracellular. MNXR49040_i (EC 2.8.1.6), encoded by MetaCyc_GH9P_174_MONOMER.
- an L-cysteine desulfurase + S-sulfanyl-[acceptor] <=> an [L-cysteine desulfurase]-S-sulfanyl-L-cysteine + a sulfur acceptor in the intracellular. MNXR49618_i, encoded by MetaCyc_GH9P_857_MONOMER.
- L-cysteine zwitterion + an L-cysteine desulfurase <=> L-alanine zwitterion + an [L-cysteine desulfurase]-S-sulfanyl-L-cysteine in the intracellular. MNXR24160_i (EC 2.8.1.7), encoded by MetaCyc_GH9P_857_MONOMER.
- AMP + an L-cysteine desulfurase + a thiocarboxy-adenylated-[ThiS-Protein] <=> an [L-cysteine desulfurase]-S-sulfanyl-L-cysteine + a carboxy-adenylated-[ThiS sulfur-carrier protein] in the intracellular. MNXR22265_i, no gene assigned.
- a ThiI sulfur-carrier protein + AMP + a thiocarboxy-adenylated-[ThiS-Protein] <=> a [ThiI sulfur-carrier protein]-S-sulfanylcysteine + a carboxy-adenylated-[ThiS sulfur-carrier protein] in the intracellular. MNXR24016_i, no gene assigned.
- L-cysteine zwitterion + a [ThiI sulfur-carrier protein]-L-cysteine <=> a [ThiI sulfur-carrier protein]-S-sulfanylcysteine + L-alanine zwitterion in the intracellular. MNXR49832_i (EC 2.8.1.7), encoded by MetaCyc_GH9P_857_MONOMER.
- H(+) + L-cysteine zwitterion + a sulfur acceptor <=> L-alanine zwitterion + S-sulfanyl-[acceptor] in the intracellular. MNXR62633_i (EC 2.8.1.7), encoded by MetaCyc_GH9P_857_MONOMER.
- H(+) + S-adenosyl-L-homocysteine + 5'-deoxyadenosine + L-methionine zwitterion + an unsulfurated sulfur acceptor + 2-methylthio-N-6-isopentyl adenosine-37 tRNA <=> 2 S-adenosyl-L-methionine + N-6-isopentyl adenosine-37 tRNA + S-sulfanyl-[acceptor] in the intracellular. MNXR49860_i (EC 2.8.1.-), encoded by MetaCyc_GH9P_1801_MONOMER.
- H(+) + S-adenosyl-L-homocysteine + ubiquinol-8 <=> S-adenosyl-L-methionine + 3-demethylubiquinol-8 in the intracellular. MNXR1632_i (EC 2.1.1.64), no gene assigned.
- H(+) + S-adenosyl-L-homocysteine + a DNA-N4-methylcytosine <=> DNA-Cytosines + S-adenosyl-L-methionine in the intracellular. MNXR61481_i (EC 2.1.1.113), encoded by MetaCyc_GH9P_1367_MONOMER.
- H(+) + S-adenosyl-L-homocysteine + a tRNA containing 5-methyluridine54 <=> S-adenosyl-L-methionine + a tRNA uridine54 in the intracellular. MNXR64212_i (EC 2.1.1.35), encoded by MetaCyc_GH9P_1059_MONOMER.
- H(+) + S-adenosyl-L-homocysteine + menaquinol-8 <=> S-adenosyl-L-methionine + 2-demethylmenaquinol-8 in the intracellular. MNXR710_i (EC 2.1.1.163), encoded by MetaCyc_GH9P_194_MONOMER or MetaCyc_GH9P_203_MONOMER or MetaCyc_GH9P_710_MONOMER.
- S-adenosyl-L-homocysteine + N7-methylguanine46 in tRNA <=> guanine46 in tRNA + S-adenosyl-L-methionine in the intracellular. MNXR24845_i (EC 2.1.1.33), encoded by MetaCyc_GH9P_825_MONOMER.
- H(+) + S-adenosyl-L-homocysteine + N1-methylguanine9 in tRNA <=> guanine9 in tRNA + S-adenosyl-L-methionine in the intracellular. MNXR57541_i (EC 2.1.1.221), encoded by MetaCyc_GH9P_471_MONOMER.
- H(+) + S-adenosyl-L-homocysteine + N1-methylguanine37 in tRNA <=> guanine37 in tRNA + S-adenosyl-L-methionine in the intracellular. MNXR57540_i (EC 2.1.1.228), encoded by MetaCyc_GH9P_471_MONOMER.
- H(+) + S-adenosyl-L-homocysteine + tRNA containing 5-methylaminomethyl-2-thiouridylate <=> S-adenosyl-L-methionine + a tRNA containing 5-aminomethyl-2-thiouridine in the intracellular. S-adenosyl-L-methionine:tRNA 5-methylaminomethyl-2-thiouridine methyltransferase (EC 2.1.1.61), encoded by MetaCyc_GH9P_740_MONOMER. KEGG R00601.
- S-adenosyl-L-homocysteine + a methylated methyl acceptor <=> S-adenosyl-L-methionine + a demethylated methyl acceptor in the intracellular. MNXR49698_i (EC 2.1.1.-), no gene assigned.
- H(+) + S-adenosyl-L-homocysteine + a protein L-β-isoaspartate α-methyl ester <=> S-adenosyl-L-methionine + a [protein]-L-β-isoaspartate in the intracellular. MNXR19361_i (EC 2.1.1.77), encoded by MetaCyc_GH9P_15_MONOMER.
- H(+) + S-adenosyl-L-homocysteine + tacrolimus (anhydrous) <=> 31-O-desmethylFK-506 + S-adenosyl-L-methionine in the intracellular. MNXR63742_i, encoded by MetaCyc_GH9P_1785_MONOMER.
- H2O + 3-sulfino-L-alanine <=> L-alanine zwitterion + HSO(3)(-) in the intracellular. MNXR24150_i (EC 4.4.1.-), encoded by MetaCyc_GH9P_857_MONOMER.
- H(+) + HSO(3)(-) <=> HSO(3)(-) in the intracellular. MNXR23192_i, no gene assigned.
- 3 H2O + [DsrC] persulfide <=> HSO(3)(-) + a DsrC protein with an intramolecular disulfide bond in the intracellular. MNXR21811_i (EC 1.8.99.1), no gene assigned.
- H2O + thiamine(1+) monophosphate(2-) <=> thiamine(1+) + phosphate in the intracellular. MNXR5047_i (EC 3.1.3.2), encoded by MetaCyc_GH9P_1585_MONOMER.
- H2O + 1-palmitoyl-2-linoleoyl-phosphatidylcholine <=> H(+) + palmitate + 2-18:2(9Z,12Z)-lysophosphatidylcholine in the intracellular. MNXR22144_i (EC 3.1.1.32), encoded by MetaCyc_GH9P_16_MONOMER.
- pyruvate + hydroxylamine <=> H2O + pyruvate oxime in the intracellular. MNXR22557_i, no gene assigned.
- H2O + GTP <=> H(+) + formate + 7,8-dihydroneopterin 3'-triphosphate(4-) in the intracellular. GTP 7,8-8,9-dihydrolase (EC 3.5.4.16), encoded by MetaCyc_GH9P_2145_MONOMER. KEGG R00424.
- (6S)-5,6,7,8-tetrahydrofolate + N-formylmethionyl-tRNA(fMet) <=> 10-formyltetrahydrofolate(2-) + L-methionyl-tRNA(fMet) in the intracellular. MNXR62026_i (EC 2.1.2.9), encoded by MetaCyc_GH9P_1460_MONOMER.
- a 5,10-methylene-tetrahydrofolate + ATP + L-glutamate <=> a 5,10-methylene-tetrahydrofolate + ADP + phosphate in the intracellular. MNXR37935_i (EC 6.3.2.17), encoded by MetaCyc_GH9P_1618_MONOMER.
- ATP + an N10-formyl-tetrahydrofolate + L-glutamate <=> ADP + an N10-formyl-tetrahydrofolate + phosphate in the intracellular. MNXR37110_i (EC 6.3.2.17), encoded by MetaCyc_GH9P_1618_MONOMER.
- 5,10-methenyl-tetrahydropteroyl-[γ-Glu](n) + H2O <=> an N10-formyl-tetrahydrofolate in the intracellular. MNXR22733_i (EC 3.5.4.9), encoded by MetaCyc_GH9P_1157_MONOMER.
- a tetrahydrofolate-glutamate + ATP + L-glutamate <=> a tetrahydrofolate-glutamate + ADP + phosphate in the intracellular. MNXR37108_i (EC 6.3.2.17), encoded by MetaCyc_GH9P_1618_MONOMER.